Ascorbate and aldarate metabolism in Homo sapiens
Subsystem of blankName (saracardoso/Metabolic_Models), a genome-scale metabolic model of Homo sapiens. It holds 11 reactions and 8 genes.

1. MAR06393
   hydroxide + monodehydroascorbate → dehydroascorbic acid + H2O  (cytosol)
   Evidence: PMID 11160563

2. MAR06394, EC 1.8.5.-
   ascorbate + lipoic acid ⇌ dehydroascorbic acid + dihydrolipoate  (cytosol)
   Evidence: PMID 11160563

3. MAR06396
   dehydroascorbic acid + H+ + NADPH → ascorbate + NADP+  (cytosol)
   Genes: GLRX2 or GLRX

4. MAR08619
   ascorbate + 2 H+ + 2 O2- → dehydroascorbic acid + 2 H2O2  (cytosol) Closed in the default model.

5. MAR08620
   dehydroascorbic acid + 2 GSH → ascorbate + GSSG  (cytosol) Closed in the default model.

6. MAR08621
   dehydroascorbic acid + H2O → 2,3-diketo-L-gulonate  (cytosol) Closed in the default model.

7. MAR08624
   2,3-diketo-L-gulonate + H2O2 → 2 H+ + oxalate + threonate  (cytosol) Closed in the default model.

8. MAR08345
   D-glucurono-6,3-lactone + H2O → glucuronate + H+  (endoplasmic reticulum) Closed in the default model.

9. MAR08346
   H2O + L-gulono-1,4-lactone → H+ + L-gulonate  (endoplasmic reticulum)
   Genes: RGN Closed in the default model.

10. MAR08348
   D-glucurono-6,3-lactone + H+ + NADPH → L-gulono-1,4-lactone + NADP+  (cytosol) Closed in the default model.

11. MAR08349, EC 1.2.1.3
   D-glucurono-6,3-lactone + 2 H2O + NAD+ → D-glucarate + 3 H+ + NADH  (cytosol)
   Genes: ALDH3A2 or ALDH2 or ALDH1B1 or ALDH9A1 or ALDH7A1 Closed in the default model.